L-tryptophan biosynthesis in an organism or community that the file does not name
Subsystem of filtered-Reactions.tbl (DriesClose/Validation-PaRMMoSaHN), a genome-scale metabolic model of an organism or community that the file does not name. It holds 6 reactions and 8 genes.

- NH3 + Chorismate → H2O + H+ + Pyruvate + Anthranilate in the cytosol. chorismate pyruvate-lyase (amino-accepting; anthranilate-forming) (EC 4.1.3.27), encoded by (EGBHEG_10810 or EGBHEG_22295) and (EGBHEG_10815 or EGBHEG_22290).
- PRPP + Anthranilate → PPi + H+ + N-5-phosphoribosyl-anthranilate in the cytosol. N-(5-Phospho-D-ribosyl)anthranilate:pyrophosphate phosphoribosyl-transferase (EC 2.4.2.18), encoded by EGBHEG_22300.
- L-Glutamine + Chorismate → H+ + Pyruvate + L-Glutamate + Anthranilate in the cytosol. Chorismate pyruvate-lyase (amino-accepting) (EC 4.1.3.27), encoded by (EGBHEG_10810 or EGBHEG_22295) and (EGBHEG_10815 or EGBHEG_22290).
- H+ + 1-(2-carboxyphenylamino)-1-deoxyribulose 5-phosphate → H2O + CO2 + Indoleglycerol phosphate in the cytosol. 1-(2-Carboxyphenylamino)-1-deoxy-D-ribulose-5-phosphate carboxy-lyase(cyclizing) (EC 4.1.1.48), encoded by EGBHEG_22305.
- Indoleglycerol phosphate ⇌ indol + Glyceraldehyde3-phosphate in the cytosol. (1S,2R)-1-C-(indol-3-yl)glycerol 3-phosphate D-glyceraldehyde-3-phosphate-lyase (EC 4.2.1.20), encoded by EGBHEG_22315 and EGBHEG_22320.
- L-Serine + indol → H2O + L-Tryptophan in the cytosol. L-serine hydro-lyase (adding indole; L-tryptophan-forming) (EC 4.2.1.20), encoded by EGBHEG_22315 and EGBHEG_22320.

Genes: EGBHEG_22315, EGBHEG_22320, EGBHEG_10810, EGBHEG_22295, EGBHEG_10815, EGBHEG_22290, EGBHEG_22300, EGBHEG_22305